259063.0 (lanl/friendlyNets): Vitamin B6 metabolism
Organism: Anaerocolumna jejuensis
9 reactions and 8 genes.
The model file names no subsystems; reactions are grouped by the subsystem or pathway that their identifiers have in BiGG, VMH, KEGG or MetaCyc, so a group may be only a fragment of its pathway.

reaction | equation | compartment | EC | gene rule | PMID
rxn03446_c0: O-Phospho-4-hydroxy-L-threonine phospho-lyase (adding water) | 4-(Phosphonooxy)-threonine + H2O -> 4-Hydroxy-L-threonine + Phosphate | cytosol | 4.2.3.1 | SHK68500.1 | -
rxn01396_c0: ATP:pyridoxine 5'-phosphotransferase | Pyridoxol + ATP -> Pyridoxine phosphate + ADP + H+ | cytosol | 2.7.1.-, 2.7.1.35 | SHK50136.1 | -
rxn00209_c0: Pyridoxine 5-phosphate:oxygen oxidoreductase (deaminating) | O2 + Pyridoxine phosphate -> Pyridoxal phosphate + H2O2 | cytosol | 1.4.3.5 | SHK29276.1 or SHK24283.1 | -
rxn00123_c0: pyridoxal-5'-phosphate phosphohydrolase | H2O + Pyridoxal phosphate -> Pyridoxal + Phosphate | cytosol | 3.1.3.74 | SHJ85430.1 | -
rxn00124_c0: ATP:pyridoxal 5'-phosphotransferase | ATP + Pyridoxal -> ADP + Pyridoxal phosphate + H+ | cytosol | 2.7.1.35 | SHK50136.1 | -
rxn01807_c0: ATP:pyridoxal 5'-phosphotransferase | PM + ATP -> ADP + H+ + Pyridoxamine phosphate | cytosol | 2.7.1.35 | SHK50136.1 | -
rxn00208_c0: Pyridoxamine-5'-phosphate:oxygen oxidoreductase (deaminating) | Pyridoxamine phosphate + H2O + O2 -> Pyridoxal phosphate + NH3 + H2O2 | cytosol | 1.4.3.5 | SHK29276.1 or SHK24283.1 | -
rxn05144_c0: Pyridoxal 5-phosphate synthase | L-Glutamine + Glyceraldehyde3-phosphate + D-Ribulose5-phosphate -> 3 H2O + Phosphate + Pyridoxal phosphate + L-Glutamate + H+ | cytosol | - | SHL27473.1 or SHL27442.1 | -
rxn03445_c0: O-Phospho-4-hydroxy-L-threonine:2-oxoglutarate aminotransferase | 2-Oxoglutarate + 4-(Phosphonooxy)-threonine <-> 2-Oxo-3-hydroxy-4-phosphobutanoate + L-Glutamate | cytosol | 2.6.1.52 | SHK95567.1 | -